iSynCJ816 (SBRG/bigg_models_data): Terpenoid backbone biosynthesis
Organism: Synechocystis sp. PCC 6803
4 reactions and 3 genes.
The model file names no subsystems; reactions are grouped by the subsystem or pathway that their identifiers have in BiGG, VMH, KEGG or MetaCyc, so a group may be only a fragment of its pathway.

reaction | equation | compartment | EC | gene rule | PMID
SDPNPT: solanesyl-diphosphate nonaprenyltransferase | 4-Hydroxybenzoate + all-trans-Nonaprenyl diphosphate -> 3-Nonaprenyl-4-hydroxybenzoate + Diphosphate | cytosol | - | slr0926 | -
MECDPDH_syn: 2C-methyl-D-erythritol 2,4 cyclodiphosphate dehydratase | 2-C-Methyl-D-erythritol 2,4-cyclodiphosphate + NADPH -> 1-Hydroxy-2-methyl-2-butenyl 4-diphosphate + H2O + NADP+ | cytosol | - | slr2136 | -
IPDPS_syn: 1-hydroxy-2-methyl-2-(E)-butenyl 4-diphosphate reductase (ipdp) | 1-Hydroxy-2-methyl-2-butenyl 4-diphosphate + H+ + NADPH -> H2O + Isopentenyl diphosphate + NADP+ | cytosol | 1.17.1.2 | slr0348 | -
DMPPS_syn: 1-hydroxy-2-methyl-2-(E)-butenyl 4-diphosphate reductase (dmpp) | 1-Hydroxy-2-methyl-2-butenyl 4-diphosphate + H+ + NADPH -> Dimethylallyl diphosphate + H2O + NADP+ | cytosol | 1.17.1.2 | slr0348 | -

Genes: slr0926, slr0348, slr2136